Bacteroides sp. 4_3_47FAA (cgj-tang/MAMBO_MCMC_run): genome-scale metabolic model of Bacteroides sp.
File Bacteroides_57.xml in the GitHub repository cgj-tang/MAMBO_MCMC_run.

The model has 1157 reactions, 1048 metabolites and 829 genes. Metabolites by compartment: cytosol 956, extracellular 92.
The model file names no subsystems; reactions are grouped by the subsystem or pathway that their identifiers have in BiGG, VMH, KEGG or MetaCyc, so a group may be only a fragment of its pathway.

Subsystems (reactions, genes):
- Glycerophospholipid metabolism: 106, 12
- Exchange and demand reactions: 86, 0
- Cofactor and Prosthetic Group Biosynthesis: 85, 82
- Fatty acid synthesis: 79, 16
- Nucleotide Salvage Pathway: 60, 34
- Transport, extracellular: 59, 40
- Alternate Carbon Metabolism: 54, 86
- Cell Envelope Biosynthesis: 53, 37
- Transport: 39, 38
- Lipopolysaccharide Biosynthesis / Recycling: 27, 10
- Arginine and proline metabolism: 24, 27
- Valine, leucine, and isoleucine metabolism: 22, 14
- Purine and Pyrimidine Biosynthesis: 22, 26
- Cell wall biosynthesis: 20, 3
- Folate Metabolism: 18, 19
- Glycolysis / Gluconeogenesis: 18, 26
- Tyrosine, Tryptophan, and Phenylalanine Metabolism: 17, 21
- Exchange/demand reaction: 17, 108
- Nucleotide interconversion: 15, 11
- Peptide metabolism: 15, 6
- Pentose phosphate pathway: 15, 20
- Reactions with no subsystem: 14, 14
- Histidine metabolism: 14, 14
- Citric Acid Cycle: 13, 13
- Pyrimidine synthesis: 12, 2
- Biotin metabolism: 11, 5
- Alanine and Aspartate Metabolism: 10, 18
- Threonine and Lysine Metabolism: 10, 12
- Oxidative Phosphorylation: 10, 7
- Pyruvate metabolism: 8, 11
- Vitamins and Cofactor Biosynthesis: 8, 7
- Methionine Metabolism: 8, 8
- Glycine, serine, alanine, and threonine metabolism: 7, 8
- Porphyrin and chlorophyll metabolism: 7, 9
- Glutamate metabolism: 7, 12
- Methionine and cysteine metabolism: 6, 10
- Starch and sucrose metabolism: 6, 12
- Cysteine Metabolism: 5, 11
- Vitamin B6 metabolism: 5, 3
- NAD Metabolism: 5, 7
- Glycine and Serine Metabolism: 5, 6
- Lysine metabolism: 4, 1
- Purine catabolism: 4, 1
- Membrane Lipid Metabolism: 4, 9
- Aminosugar metabolism: 4, 6
- Ubiquinone and other terpenoid-quinone biosynthesis: 4, 3
- Lipopolysaccharide biosynthesis: 4, 3
- Fatty acid activation: 4, 6
- Fructose and mannose metabolism: 4, 6
- Peptidoglycan Metabolism: 4, 3
- TETRAHYDROBIOPTERIN METABOLISM: 4, 2
- Amino Acid Metabolism: 3, 4
- Nucleotide Metabolism: 3, 4
- Vitamin B12 metabolism: 3, 3
- Glyoxylate and dicarboxylate metabolism: 3, 2
- Terpenoid backbone biosynthesis: 3, 2
- COA SYNTHESIS: 3, 4
- Galactose metabolism: 3, 3
- Glyoxylate Metabolism: 3, 1
- Inositol phosphate metabolism: 3, 2
- Pentose and glucuronate interconversions: 3, 3
- Aminosugars metabolism: 2, 14
- Thiamine metabolism: 2, 2
- Redox Metabolism: 2, 3
- Phenylalanine, tyrosine and tryptophan biosynthesis: 2, 3
- Plant polysaccharide degradation: 2, 7
- Respiration: 2, 9
- Butanoate metabolism: 2, 2
- Nitrogen metabolism: 2, 1
- Pyrimidine metabolism: 2, 3
- Folate biosynthesis: 2, 2
- Riboflavin metabolism: 2, 3
- Purine synthesis: 2, 3
- Methylglyoxal Metabolism: 2, 2
- Gluconeogenesis: 2, 0
- Tryptophan metabolism: 2, 3
- Aminobenzoate degradation: 1, 2
- Murein Recycling: 1, 0
- Energy Production and Conversion: 1, 2
- UREA CYCLE: 1, 1
- Selenoamino acid metabolism: 1, 1
- Phosphonate and phosphinate metabolism: 1, 1
- Urea cycle/amino group metabolism: 1, 1
- Alternate Carbon and Nitrogen source, Amines and Polyamines Metabolism: 1, 3
- Tetrahydrobiopterin: 1, 1
- Fatty Acid Degradation: 1, 6
- Glycine, serine and threonine metabolism: 1, 1
- One carbon pool by folate: 1, 2
- Peptidoglycan biosynthesis: 1, 1
- Alternate Carbon and Nitrogen source, Dipeptide Metabolism: 1, 6
- Amino acids and related molecules: 1, 2
- Phenylalanine metabolism: 1, 1
- Tyrosine metabolism: 1, 1
- Anaplerotic Reactions: 1, 1
- Propanoate metabolism: 1, 2
- Oxidoreduction of electron transfer metabolites: 1, 10
- Nucleotides and nucleic acids: 1, 1
- Nicotinate and nicotinamide metabolism: 1, 0
- Purine metabolism: 1, 1
- Vitamin B2 metabolism: 1, 3
- aminophosphonate metabolism: 1, 1
- TCA cycle: 1, 2
- Cofactor biosynthesis: Vitamin B12: 1, 1
- Central Metabolism: 1, 1
- CoA Biosynthesis: 1, 1
- Raffinose Metabolism: 1, 1
- Nucleotides: 1, 2
- ROS Detoxification: 1, 1
- Cofactor and Prosthetic Group Metabolism: 1, 4
- Sulfur metabolism: 1, 1
- Ubiquinone Biosynthesis: 1, 1

Biomass reaction biomass0: 0.0078094 acyl carrier protein + 0.029088 Peptidoglycan polymer (n subunits) + 0.50006 L-alanine + 0.0078094 S-Adenosyl-L-methionine + 0.28827 L-argininium(1+) + 0.23468 L-asparagine + 0.23468 L-aspartate(1-) + 40.1701 ATP + 0.0078094 calcium(2+) + 0.0078094 Chloride + 0.0078094 Coenzyme A + 0.0078094 Co2+ + 0.029088 core oligosaccharide lipid A + 0.12988 CTP + 0.0078094 Cu2+ + 0.08898 L-cysteine + 0.011747 dATP + 0.011747 dCTP + 0.011747 dGTP + DNA replication + 0.011747 dTTP + 0.0078094 Flavin adenine dinucleotide oxidized + 0.0078094 Fe2+ + 0.0078094 Fe3+ + 0.25601 L-glutamine + 0.25601 L-glutamate(1-) + 0.5958 Glycine + 0.2091 GTP + 34.7965 Water + 0.092623 L-histidine + 0.28255 L-isoleucine + 0.0078094 potassium + 0.43866 L-leucine + 0.33355 L-lysinium(1+) + 0.14934 L-methionine + 0.0078094 magnesium + 0.0078094 Mn2+ + 0.0078094 Nicotinamide adenine dinucleotide + 0.0078094 Nicotinamide adenine dinucleotide phosphate + 0.18056 L-phenylalanine + 0.21543 L-proline + Protein biosynthesis + 0.0078094 Pyridoxal 5'-phosphate + 0.0078094 Riboflavin + RNA transcription + 0.2097 L-serine + 0.0078094 sulfate + 0.24665 L-threonine + 0.055157 L-tryptophan + 0.13425 L-tyrosine + 0.029088 Undecaprenyl diphosphate + 0.14027 UTP + 0.4116 L-valine + 0.0078094 Zinc => 0.029088 Peptidoglycan polymer (n-1 subunits) + 40 ADP + 0.0078094 apoprotein + Produced biomass + 40 proton + 39.9922 hydrogenphosphate + 0.6024 Diphosphate